# Pyruvate metabolism - Gluconobacter oxydans 621H
KEGG pathway gox00620
Organism: Gluconobacter oxydans 621H (Prokaryotes > Bacteria > Alphaproteobacteria > Gluconobacter)
Projected from a reference pathway through KEGG orthologs, so not all of it need apply to this organism.
Class: Metabolism > Carbohydrate metabolism

Pyruvate oxidation, pyruvate => acetyl-CoA (module M00307, complete in this genome):
1. Pyruvate + Thiamin diphosphate => 2-(alpha-Hydroxyethyl)thiamine diphosphate. Pyruvate + Thiamin diphosphate <=> 2-(alpha-Hydroxyethyl)thiamine diphosphate + CO2 (R00014, EC 1.2.4.1). Catalysed by pyruvate dehydrogenase E1 component subunit alpha: GOX2289; pyruvate dehydrogenase E1 component subunit beta: GOX2290.
2. 2-(alpha-Hydroxyethyl)thiamine diphosphate + Enzyme N6-(lipoyl)lysine <=> [Dihydrolipoyllysine-residue acetyltransferase] S-acetyldihydrolipoyllysine + Thiamin diphosphate (R03270, EC 1.2.4.1). Catalysed by pyruvate dehydrogenase E1 component subunit alpha: GOX2289; pyruvate dehydrogenase E1 component subunit beta: GOX2290.
3. [Dihydrolipoyllysine-residue acetyltransferase] S-acetyldihydrolipoyllysine <=> Acetyl-CoA + Enzyme N6-(dihydrolipoyl)lysine. Acetyl-CoA + Enzyme N6-(dihydrolipoyl)lysine <=> CoA + [Dihydrolipoyllysine-residue acetyltransferase] S-acetyldihydrolipoyllysine (R02569, EC 2.3.1.12). Catalysed by pyruvate dehydrogenase E2 component (dihydrolipoyllysine-residue acetyltransferase): GOX2291.
- Alternative to steps 1-3: Pyruvate => Acetyl-CoA. Pyruvate + CoA + NAD+ <=> Acetyl-CoA + CO2 + NADH + H+ (R00209, EC 1.2.1.104). Catalysed by pyruvate dehydrogenase E1 component subunit alpha: GOX2289; pyruvate dehydrogenase E1 component subunit beta: GOX2290; dihydrolipoyl dehydrogenase: GOX2292; pyruvate dehydrogenase E2 component (dihydrolipoyllysine-residue acetyltransferase): GOX2291.
4. Enzyme N6-(dihydrolipoyl)lysine <=> Enzyme N6-(lipoyl)lysine. Enzyme N6-(dihydrolipoyl)lysine + NAD+ <=> Enzyme N6-(lipoyl)lysine + NADH + H+ (R07618, EC 1.8.1.4). Catalysed by dihydrolipoyl dehydrogenase: GOX2292.

Further reactions:
- Phosphoenolpyruvate => Oxaloacetate. Orthophosphate + Oxaloacetate <=> H2O + Phosphoenolpyruvate + CO2 (R00345, EC 4.1.1.31). Catalysed by phosphoenolpyruvate carboxylase: GOX0102.
- Phosphoenolpyruvate => Pyruvate. ATP + Pyruvate <=> ADP + Phosphoenolpyruvate (R00200, EC 2.7.1.40). Catalysed by pyruvate kinase: GOX2250.
- Acetate <=> Acetyl adenylate. ATP + Acetate <=> Diphosphate + Acetyl adenylate (R00316, EC 6.2.1.1). Catalysed by acetyl-CoA synthetase: GOX0413.
- Acetyl adenylate <=> Acetyl-CoA. Acetyl adenylate + CoA <=> AMP + Acetyl-CoA (R00236, EC 6.2.1.1). Catalysed by acetyl-CoA synthetase: GOX0413.
- Acetyl-CoA => Malonyl-CoA. ATP + Acetyl-CoA + HCO3- <=> ADP + Orthophosphate + Malonyl-CoA (R00742, EC 6.4.1.2). Catalysed by acetyl-CoA carboxylase, biotin carboxylase subunit: GOX0435, GOX0213; acetyl-CoA carboxylase carboxyl transferase subunit alpha: GOX1791; acetyl-CoA carboxylase carboxyl transferase subunit beta: GOX1204; acetyl-CoA carboxylase biotin carboxyl carrier protein: GOX0212, GOX0436.
- Acetyl-CoA => alpha-Isopropylmalate. alpha-Isopropylmalate + CoA <=> Acetyl-CoA + 3-Methyl-2-oxobutanoic acid + H2O (R01213, EC 2.3.3.13). Catalysed by 2-isopropylmalate synthase: GOX1733.
- Pyruvate <=> (R)-Lactate. (R)-Lactate + Quinone <=> Pyruvate + Hydroquinone (R11591, EC 1.1.5.12). Catalysed by D-lactate dehydrogenase (quinone): GOX1253.
- (R)-Lactate => Pyruvate. (R)-Lactate + 2 Ferricytochrome c <=> Pyruvate + 2 Ferrocytochrome c + 2 H+ (R00197, EC 1.1.2.4). Catalysed by D-lactate dehydrogenase (cytochrome): GOX2071, GOX1170.
- (R)-Lactate <=> Pyruvate. (R)-Lactate + NAD+ <=> Pyruvate + NADH + H+ (R00704, EC 1.1.1.28). Catalysed by D-lactate dehydrogenase (quinone): GOX1253.
- Phosphoenolpyruvate => Pyruvate. Nucleoside triphosphate + Pyruvate <=> NDP + Phosphoenolpyruvate (R02320, EC 2.7.1.40). Catalysed by pyruvate kinase: GOX2250.
- (S)-Malate <=> Fumarate. (S)-Malate <=> Fumarate + H2O (R01082, EC 4.2.1.2). Catalysed by fumarate hydratase, class II: GOX1643.
- (S)-Malate <=> Oxaloacetate. (S)-Malate + FAD <=> Oxaloacetate + FADH2 (R01257, EC 1.1.5.4). Catalysed by malate dehydrogenase (quinone): GOX2070.
- Ethanol <=> Acetaldehyde. Ethanol + NAD+ <=> Acetaldehyde + NADH + H+ (R00754, EC 1.1.1.1). Catalysed by S-(hydroxymethyl)glutathione dehydrogenase / alcohol dehydrogenase: GOX2018; alcohol dehydrogenase, propanol-preferring: GOX0313, GOX0314.
- (R)-S-Lactoylglutathione => (R)-Lactate. (R)-S-Lactoylglutathione + H2O <=> Glutathione + (R)-Lactate (R01736, EC 3.1.2.6). Catalysed by hydroxyacylglutathione hydrolase: GOX0280, GOX1153.
- (R)-Lactaldehyde <=> Methylglyoxal. (R)-Lactaldehyde + NAD+ <=> Methylglyoxal + NADH + H+ (R02527, EC 1.1.1.79). Catalysed by glyoxylate/hydroxypyruvate reductase: GOX1300.
- Methylglyoxal => Pyruvate. Methylglyoxal + NAD+ + H2O <=> Pyruvate + NADH + H+ (R00203, EC 1.2.1.22). Catalysed by lactaldehyde dehydrogenase / glycolaldehyde dehydrogenase: GOX1712.
- (S)-Lactaldehyde => (S)-Lactate. (S)-Lactaldehyde + NAD+ + H2O <=> (S)-Lactate + NADH + H+ (R01446, EC 1.2.1.22). Catalysed by lactaldehyde dehydrogenase / glycolaldehyde dehydrogenase: GOX1712.
- (R)-S-Lactoylglutathione <=> Methylglyoxal. (R)-S-Lactoylglutathione <=> Glutathione + Methylglyoxal (R02530, EC 4.4.1.5). Catalysed by lactoylglutathione lyase: GOX1824.
- Ethanol => Acetaldehyde. Ethanol + Ubiquinone <=> Acetaldehyde + Ubiquinol (R09479, EC 1.1.5.5). Catalysed by alcohol dehydrogenase (quinone), dehydrogenase subunit: GOX1068; alcohol dehydrogenase (quinone), cytochrome c subunit: GOX1067, GOX1230.

Modules complete in this genome:
- Pyruvate oxidation, pyruvate => acetyl-CoA (M00307)
